dipicolinate biosynthesis in an organism or community that the file does not name
Subsystem of SGB_006 (petemeng/metagenomics-best-practices), a genome-scale metabolic model of an organism or community that the file does not name. It holds 3 reactions and 5 genes.

1. ATP:L-aspartate 4-phosphotransferase (rxn00337_c0), EC 2.7.2.4
   ATP + L-Aspartate <=> ADP + 4-Phospho-L-aspartate  (cytosol)
   Genes: SGB_006__k141_24474_1 or SGB_006__k141_37487_6 or SGB_006__k141_37740_2
   KEGG R00480; MetaNetX MNXR96085

2. L-Aspartate-4-semialdehyde:NADP+ oxidoreductase (phosphorylating) (rxn01643_c0), EC 1.2.1.11
   Phosphate + NADP + L-Aspartate4-semialdehyde <=> H+ + NADPH + 4-Phospho-L-aspartate  (cytosol)
   Genes: SGB_006__k141_39904_3
   KEGG R02291; MetaNetX MNXR96039

3. L-Aspartate-4-semialdehyde hydro-lyase (adding pyruvate and cyclizing) (rxn01644_c0), EC 4.3.3.7
   Pyruvate + L-Aspartate4-semialdehyde => H2O + H+ + (2S,4S)-4-Hydroxy-2,3,4,5-tetrahydrodipicolinate  (cytosol)
   Genes: SGB_006__k141_12329_2

Genes: SGB_006__k141_24474_1, SGB_006__k141_37487_6, SGB_006__k141_37740_2, SGB_006__k141_39904_3, SGB_006__k141_12329_2